iCN718 strain model 470.1867: Tyrosine metabolism
Organism: Acinetobacter baumannii strain 470.1867
17 reactions and 38 genes.

- 5-Carboxymethyl-2-hydroxymuconate → 5-Carboxy-2-oxohept-3-enedioate in the cytosol. 5 carboxymethyl 2 hydroxymuconate delta isomerase (EC 5.3.3.10), encoded by ABAYE1465.
- 4 Maleylacetoacetate C8H6O6 → 4 Fumarylacetoacetate C8H6O6 in the cytosol. Maleylacetoacetate isomerase (EC 5.2.1.2), encoded by ABAYE0067.
- 4 Fumarylacetoacetate C8H6O6 + H2O ⇌ Acetoacetate + Fumarate + H+ in the cytosol. Fumarylacetoacetase (EC 3.7.1.2), encoded by ABAYE0068.
- 3,4-Dihydroxymandelaldehyde + H+ + Nicotinamide adenine dinucleotide - reduced ⇌ 3,4-Dihydroxyphenylethyleneglycol + Nicotinamide adenine dinucleotide in the cytosol. 3,4-Dihydroxyphenylethyleneglycol NAD+ oxidoreductase (EC 1.1.1.1), encoded by ABAYE0763 or ABAYE1463 or ABAYE1522 or ABAYE1861 or p2ABAYE0004 or p3ABAYE0020 or p3ABAYE0024.
- 2-Oxoglutarate + L-Tyrosine ⇌ 3-(4-Hydroxyphenyl)pyruvate + L-Glutamate in the cytosol. Tyrosine transaminase (EC 2.6.1.1, 2.6.1.5, 2.6.1.57), encoded by ABAYE3130 or ABAYE3795 or ABAYE0951.
- 3-(4-Hydroxyphenyl)pyruvate + O2 → CO2 + Homogentisate in the cytosol. 4 Hydroxyphenylpyruvateoxygen oxidoreductase (EC 1.13.11.27), encoded by ABAYE0064.
- Homogentisate + Nicotinamide adenine dinucleotide phosphate - reduced + O2 ⇌ CO2 + Genald + Nicotinamide adenine dinucleotide phosphate in the cytosol. HGENT, no gene assigned.
- Nicotinamide adenine dinucleotide - reduced + O2 + Tyramine ⇌ Dopamine + Nicotinamide adenine dinucleotide in the cytosol. FBFM2, encoded by ABAYE0129 or ABAYE0435 or ABAYE2606 or ABAYE2614.
- Dopamine + O2 ⇌ 3,4-Dihydroxyphenylacetaldehyde + Hydrogen peroxide + Ammonium in the cytosol. CAOPT3, encoded by tynA [ABAYE1710].
- 2-L-Carboxy-2,3-dihydroindole-5,6-quinone + H+ ⇌ CO2 + Dopamine in the cytosol. DPCHR, encoded by ABAYE1027.
- CO2 + Dopamine ⇌ Dhi562 in the cytosol. DHI56, no gene assigned.
- 4-Hydroxyphenylacetaldehyde + Nicotinamide adenine dinucleotide phosphate - reduced + O2 ⇌ S)-4-Hydroxymandelonitrile + Nicotinamide adenine dinucleotide phosphate in the cytosol. FBFM3, encoded by ABAYE0129 or ABAYE0435 or ABAYE2606 or ABAYE2614.
- H2O + H+ + 3-hydroxyphenylacetate + Nicotinamide adenine dinucleotide - reduced + O2 ⇌ 3-4-Dihydroxyphenylacetate + Nicotinamide adenine dinucleotide in the cytosol. FLAVO2, encoded by ABAYE3078.
- 4-Hydroxyphenylacetate + H+ + Nicotinamide adenine dinucleotide - reduced + O2 ⇌ 3-4-Dihydroxyphenylacetate + H2O + Nicotinamide adenine dinucleotide in the cytosol. 4 hydroxyphenylacetate 3 monooxygenase nadh (EC 1.14.14.9), encoded by ABAYE3078.
- O2 + Tyramine ⇌ 4-Hydroxyphenylacetate + Hydrogen peroxide + Ammonium in the cytosol. CAOPT2, encoded by tynA [ABAYE1710].
- N-methyltyraminium + S-Adenosyl-L-methionine ⇌ Hordenine + S-Adenosyl-L-homocysteine in the cytosol. OMP, encoded by ABAYE0624 or ABAYE2481 or ABAYE2566 or ABAYE2771 or ABAYE2871.
- Glycine + 4 Hydroxyphenylacetyl CoA C29H42N7O18P3S ⇌ Coenzyme A + 4-Hydroxyphenylacetylglycine in the cytosol. BKCT, encoded by ABAYE0497 or ABAYE0625 or ABAYE1513 or ABAYE1675 or ABAYE1715 or ABAYE2153 or ABAYE2367 or ABAYE2457 or ABAYE2483 or ABAYE3572 or ABAYE3588 or ABAYE3697.